One subsystem of AGORA2 Escherichia coli AA86, a genome-scale metabolic model of Escherichia coli AA86, version 2.01: 1139 reactions (part 3 of 6).

- cerivastatin-M23-glucuronide [periplasm] + proton [periplasm] -> cerivastatin-M23-glucuronide [cytosol] + proton [cytosol]. Glucuronate transport in via proton symport cerivastatin-M23-glucuronide, periplasmatic, no gene assigned.
- Cytidine [extracellular space] <-> Cytidine [periplasm]. Cytidine diffusion extracellular to periplasm, no gene assigned.
- Cytidine [periplasm] + proton [periplasm] <-> Cytidine [cytosol] + proton [cytosol]. Cytidine Transport in via Proton Symport, Reversible, periplasmatic, no gene assigned.
- Deaminated Amiodarone Glucuronide (M14) [extracellular space] <-> Deaminated Amiodarone Glucuronide (M14) [periplasm]. Deaminated Amiodarone Glucuronide (M14) diffusion extracellular to periplasm, no gene assigned.
- Deaminated Amiodarone Glucuronide (M14) [periplasm] + proton [periplasm] -> Deaminated Amiodarone Glucuronide (M14) [cytosol] + proton [cytosol]. Glucuronate transport in via proton symport Deaminated Amiodarone Glucuronide (M14), periplasmatic, no gene assigned.
- Deaminated Amiodarone (M5) [cytosol] -> Deaminated Amiodarone (M5) [periplasm]. beta-glucuronidase reaction product export Deaminated Amiodarone (M5), periplasmatic, no gene assigned.
- Deaminated Amiodarone (M5) [extracellular space] <-> Deaminated Amiodarone (M5) [periplasm]. Deaminated Amiodarone (M5) diffusion extracellular to periplasm, no gene assigned.
- 2-deoxyadenosine [extracellular space] <-> 2-deoxyadenosine [periplasm]. 2-deoxyadenosine diffusion extracellular to periplasm, no gene assigned.
- 2-deoxyadenosine [periplasm] + proton [periplasm] <-> 2-deoxyadenosine [cytosol] + proton [cytosol]. deoxyadenosine transport in via proton symport reversible, periplasmatic, no gene assigned.
- Diclofenac Acyl Glucuronide [extracellular space] <-> Diclofenac Acyl Glucuronide [periplasm]. Diclofenac Acyl Glucuronide diffusion extracellular to periplasm, no gene assigned.
- Diclofenac Acyl Glucuronide [periplasm] + proton [periplasm] -> Diclofenac Acyl Glucuronide [cytosol] + proton [cytosol]. Glucuronate transport in via proton symport Diclofenac Acyl Glucuronide, periplasmatic, no gene assigned.
- Diclofenac [cytosol] -> Diclofenac [periplasm]. beta-glucuronidase reaction product export Diclofenac, periplasmatic, no gene assigned.
- Diclofenac [extracellular space] <-> Diclofenac [periplasm]. Diclofenac diffusion extracellular to periplasm, no gene assigned.
- deoxycholic acid [extracellular space] <-> deoxycholic acid [periplasm]. deoxycholic acid diffusion extracellular to periplasm, no gene assigned.
- Deoxycytidine [extracellular space] <-> Deoxycytidine [periplasm]. Deoxycytidine diffusion extracellular to periplasm, no gene assigned.
- Deoxycytidine [periplasm] + proton [periplasm] <-> Deoxycytidine [cytosol] + proton [cytosol]. deoxycytidine transport in via proton symport reversible, periplasmatic, no gene assigned.
- Di-N-Desethylamiodarone Glucuronide Conjugate (DDEA_Glc) [extracellular space] <-> Di-N-Desethylamiodarone Glucuronide Conjugate (DDEA_Glc) [periplasm]. Di-N-Desethylamiodarone Glucuronide Conjugate (DDEA_Glc)  diffusion extracellular to periplasm, no gene assigned.
- Di-N-Desethylamiodarone Glucuronide Conjugate (DDEA_Glc) [periplasm] + proton [periplasm] -> Di-N-Desethylamiodarone Glucuronide Conjugate (DDEA_Glc) [cytosol] + proton [cytosol]. Glucuronate transport in via proton symport Di-N-Desethylamiodarone Glucuronide Conjugate (DDEA_Glc), periplasmatic, no gene assigned.
- Di-N-Desethylamiodarone (DDEA) [cytosol] -> Di-N-Desethylamiodarone (DDEA) [periplasm]. beta-glucuronidase reaction product export Di-N-Desethylamiodarone (DDEA), periplasmatic, no gene assigned.
- Di-N-Desethylamiodarone (DDEA) [extracellular space] <-> Di-N-Desethylamiodarone (DDEA) [periplasm]. Di-N-Desethylamiodarone (DDEA)  diffusion extracellular to periplasm, no gene assigned.
- Desmethylastemozole Glucuronide [extracellular space] <-> Desmethylastemozole Glucuronide [periplasm]. Desmethylastemozole Glucuronide diffusion extracellular to periplasm, no gene assigned.
- Desmethylastemozole Glucuronide [periplasm] + proton [periplasm] -> Desmethylastemozole Glucuronide [cytosol] + proton [cytosol]. Glucuronate transport in via proton symport Desmethylastemozole Glucuronide, periplasmatic, no gene assigned.
- Desmethylastemizole [cytosol] -> Desmethylastemizole [periplasm]. beta-glucuronidase reaction product export Desmethylastemizole, periplasmatic, no gene assigned.
- Desmethylastemizole [extracellular space] <-> Desmethylastemizole [periplasm]. Desmethylastemizole diffusion extracellular to periplasm, no gene assigned.
- Gemcitabine [extracellular space] <-> Gemcitabine [periplasm]. Gemcitabine diffusion extracellular to periplasm, no gene assigned.
- Gemcitabine + Water + proton -> 2,2-Difluorodeoxyuridine + Ammonium in the periplasm. Cytidine Deaminase (Gemcitabine), periplasmatic, no gene assigned.
- 2,2-Difluorodeoxyuridine [extracellular space] <-> 2,2-Difluorodeoxyuridine [periplasm]. 2,2-Difluorodeoxyuridine diffusion extracellular to periplasm, no gene assigned.
- glycochenodeoxycholate [extracellular space] <-> glycochenodeoxycholate [periplasm]. glycochenodeoxycholate diffusion extracellular to periplasm, no gene assigned.
- Deoxyguanosine [extracellular space] <-> Deoxyguanosine [periplasm]. Deoxyguanosine diffusion extracellular to periplasm, no gene assigned.
- Deoxyguanosine [periplasm] + proton [periplasm] -> Deoxyguanosine [cytosol] + proton [cytosol]. deoxyguanosine transport in via proton symport, periplasmatic, no gene assigned.
- 5,6-Dihydro-5-fluorouracil [extracellular space] <-> 5,6-Dihydro-5-fluorouracil [periplasm]. 5,6-Dihydro-5-fluorouracil diffusion extracellular to periplasm, no gene assigned.
- 5,6-Dihydro-5-fluorouracil [periplasm] <-> 5,6-Dihydro-5-fluorouracil [cytosol]. 5,6-Dihydro 5-Fluoro Uracil Transport via Faciliated Diffusion, periplasmatic, no gene assigned.
- 2,3-dihydroxicinnamic acid [extracellular space] <-> 2,3-dihydroxicinnamic acid [periplasm]. 2,3-dihydroxicinnamic acid diffusion extracellular to periplasm, no gene assigned.
- 2,3-dihydroxicinnamic acid [periplasm] + proton [periplasm] <-> 2,3-dihydroxicinnamic acid [cytosol] + proton [cytosol]. 2,3-dihydroxicinnamic acid transport in via proton symport reversible, periplasmatic, no gene assigned.
- 3-(2,3-Dihydroxyphenyl)propanoate [extracellular space] <-> 3-(2,3-Dihydroxyphenyl)propanoate [periplasm]. 3-(2,3-Dihydroxyphenyl)propanoate diffusion extracellular to periplasm, no gene assigned.
- 3-(2,3-Dihydroxyphenyl)propanoate [periplasm] + proton [periplasm] <-> 3-(2,3-Dihydroxyphenyl)propanoate [cytosol] + proton [cytosol]. 3-(2,3-Dihydroxyphenyl)propanoate transport in via proton symport reversible, periplasmatic, no gene assigned.
- Digoxin 16-Glucuronide [extracellular space] <-> Digoxin 16-Glucuronide [periplasm]. Digoxin 16-Glucuronide diffusion extracellular to periplasm, no gene assigned.
- Digoxin 16-Glucuronide [periplasm] + proton [periplasm] -> Digoxin 16-Glucuronide [cytosol] + proton [cytosol]. Glucuronate transport in via proton symport Digoxin 16-Glucuronide, periplasmatic, no gene assigned.
- Digoxin [cytosol] -> Digoxin [periplasm]. beta-glucuronidase reaction product export Digoxin, periplasmatic, no gene assigned.
- Digoxin [extracellular space] <-> Digoxin [periplasm]. Digoxin diffusion extracellular to periplasm, no gene assigned.
- Deoxyinosine [extracellular space] <-> Deoxyinosine [periplasm]. Deoxyinosine diffusion extracellular to periplasm, no gene assigned.
- Deoxyinosine [periplasm] + proton [periplasm] -> Deoxyinosine [cytosol] + proton [cytosol]. deoxyinosine transport in via proton symport, periplasmatic, no gene assigned.
- Deleobuvir Glucuronide [extracellular space] <-> Deleobuvir Glucuronide [periplasm]. Deleobuvir Glucuronide diffusion extracellular to periplasm, no gene assigned.
- Deleobuvir Glucuronide [periplasm] + proton [periplasm] -> Deleobuvir Glucuronide [cytosol] + proton [cytosol]. Glucuronate transport in via proton symport Deleobuvir Glucuronide, periplasmatic, no gene assigned.
- Deleobuvir [cytosol] -> Deleobuvir [periplasm]. beta-glucuronidase reaction product export Deleobuvir, periplasmatic, no gene assigned.
- Deleobuvir [extracellular space] <-> Deleobuvir [periplasm]. Deleobuvir diffusion extracellular to periplasm, no gene assigned.
- Dimethylamine [extracellular space] <-> Dimethylamine [periplasm]. Dimethylamine diffusion extracellular to periplasm, no gene assigned.
- Dimethylamine [periplasm] + proton [periplasm] <-> Dimethylamine [cytosol] + proton [cytosol]. Dimethylamine transport via proton symport, reversible, periplasmatic, no gene assigned.
- Dimethyl sulfoxide [extracellular space] <-> Dimethyl sulfoxide [periplasm]. Dimethyl sulfoxide diffusion extracellular to periplasm, no gene assigned.
- Dimethyl sulfide [extracellular space] <-> Dimethyl sulfide [periplasm]. Dimethyl sulfide diffusion extracellular to periplasm, no gene assigned.
- 5-O-Desmethyl Donepezil [cytosol] -> 5-O-Desmethyl Donepezil [periplasm]. beta-glucuronidase reaction product export 5-O-Desmethyl Donepezil, periplasmatic, no gene assigned.
- 5-O-Desmethyl Donepezil [extracellular space] <-> 5-O-Desmethyl Donepezil [periplasm]. 5-O-Desmethyl Donepezil diffusion extracellular to periplasm, no gene assigned.
- 6-O-Desmethyldonepezil [cytosol] -> 6-O-Desmethyldonepezil [periplasm]. beta-glucuronidase reaction product export 6-O-Desmethyldonepezil, periplasmatic, no gene assigned.
- 6-O-Desmethyldonepezil [extracellular space] <-> 6-O-Desmethyldonepezil [periplasm]. 6-O-Desmethyldonepezil diffusion extracellular to periplasm, no gene assigned.
- Donepezil Metabolite M11 [extracellular space] <-> Donepezil Metabolite M11 [periplasm]. Donepezil Metabolite M11 diffusion extracellular to periplasm, no gene assigned.
- Donepezil Metabolite M11 [periplasm] + proton [periplasm] -> Donepezil Metabolite M11 [cytosol] + proton [cytosol]. Glucuronate transport in via proton symport Donepezil Metabolite M11, periplasmatic, no gene assigned.
- Donepezil Metabolite M12 [extracellular space] <-> Donepezil Metabolite M12 [periplasm]. Donepezil Metabolite M12 diffusion extracellular to periplasm, no gene assigned.
- Donepezil Metabolite M12 [periplasm] + proton [periplasm] -> Donepezil Metabolite M12 [cytosol] + proton [cytosol]. Glucuronate transport in via proton symport Donepezil Metabolite M12, periplasmatic, no gene assigned.
- Donepezil Metabolite M13 [extracellular space] <-> Donepezil Metabolite M13 [periplasm]. Donepezil Metabolite M13 diffusion extracellular to periplasm, no gene assigned.
- Donepezil Metabolite M13 [periplasm] + proton [periplasm] -> Donepezil Metabolite M13 [cytosol] + proton [cytosol]. Glucuronate transport in via proton symport Donepezil Metabolite M13, periplasmatic, no gene assigned.
- Donepezil Metabolite M14 [extracellular space] <-> Donepezil Metabolite M14 [periplasm]. Donepezil Metabolite M14 diffusion extracellular to periplasm, no gene assigned.
- Donepezil Metabolite M14 [periplasm] + proton [periplasm] -> Donepezil Metabolite M14 [cytosol] + proton [cytosol]. Glucuronate transport in via proton symport Donepezil Metabolite M14, periplasmatic, no gene assigned.
- Donepezil Metabolite M9 [cytosol] -> Donepezil Metabolite M9 [periplasm]. beta-glucuronidase reaction product export Donepezil Metabolite M9, periplasmatic, no gene assigned.
- Donepezil Metabolite M9 [extracellular space] <-> Donepezil Metabolite M9 [periplasm]. Donepezil Metabolite M9 diffusion extracellular to periplasm, no gene assigned.
- Etravarine Dihydroxylated Glucuronide [extracellular space] <-> Etravarine Dihydroxylated Glucuronide [periplasm]. Etravarine Dihydroxylated Glucuronide diffusion extracellular to periplasm, no gene assigned.
- Etravarine Dihydroxylated Glucuronide [periplasm] + proton [periplasm] -> Etravarine Dihydroxylated Glucuronide [cytosol] + proton [cytosol]. Glucuronate transport in via proton symport Etravarine Dihydroxylated Glucuronide, periplasmatic, no gene assigned.
- Etravarine Dihydroxylated (M4, M5, M6) [cytosol] -> Etravarine Dihydroxylated (M4, M5, M6) [periplasm]. beta-glucuronidase reaction product export Etravarine Dihydroxylated (M4  M5  M6), periplasmatic, no gene assigned.
- Etravarine Dihydroxylated (M4, M5, M6) [extracellular space] <-> Etravarine Dihydroxylated (M4, M5, M6) [periplasm]. Etravarine Dihydroxylated (M4, M5, M6) diffusion extracellular to periplasm, no gene assigned.
- Dihydroxyvoriconazole Glucuronide [extracellular space] <-> Dihydroxyvoriconazole Glucuronide [periplasm]. Dihydroxyvoriconazole Glucuronide diffusion extracellular to periplasm, no gene assigned.
- Dihydroxyvoriconazole Glucuronide [periplasm] + proton [periplasm] -> Dihydroxyvoriconazole Glucuronide [cytosol] + proton [cytosol]. Glucuronate transport in via proton symport Dihydroxyvoriconazole Glucuronide, periplasmatic, no gene assigned.
- Dihydroxyvoriconazole [cytosol] -> Dihydroxyvoriconazole [periplasm]. beta-glucuronidase reaction product export Dihydroxyvoriconazole, periplasmatic, no gene assigned.
- Dihydroxyvoriconazole [extracellular space] <-> Dihydroxyvoriconazole [periplasm]. Dihydroxyvoriconazole diffusion extracellular to periplasm, no gene assigned.
- 2-deoxy-D-ribose [extracellular space] <-> 2-deoxy-D-ribose [periplasm]. 2-deoxy-D-ribose diffusion extracellular to periplasm, no gene assigned.
- ATP [cytosol] + 2-deoxy-D-ribose [periplasm] + Water [cytosol] -> ADP [cytosol] + 2-deoxy-D-ribose [cytosol] + proton [cytosol] + hydrogenphosphate [cytosol]. Deoxyribose transport via ABC system, periplasmatic, no gene assigned.
- Deoxyuridine [extracellular space] <-> Deoxyuridine [periplasm]. Deoxyuridine diffusion extracellular to periplasm, no gene assigned.
- Deoxyuridine [periplasm] + proton [periplasm] -> Deoxyuridine [cytosol] + proton [cytosol]. deoxyuridine transport in via proton symport, periplasmatic, no gene assigned.
- Dextrorphan O-Glucuronide [extracellular space] <-> Dextrorphan O-Glucuronide [periplasm]. Dextrorphan O-Glucuronide diffusion extracellular to periplasm, no gene assigned.
- Dextrorphan O-Glucuronide [periplasm] + proton [periplasm] -> Dextrorphan O-Glucuronide [cytosol] + proton [cytosol]. Glucuronate transport in via proton symport Dextrorphan O-Glucuronide, periplasmatic, no gene assigned.
- Dextrorphan [cytosol] -> Dextrorphan [periplasm]. beta-glucuronidase reaction product export Dextrorphan, periplasmatic, no gene assigned.
- Dextrorphan [extracellular space] <-> Dextrorphan [periplasm]. Dextrorphan diffusion extracellular to periplasm, no gene assigned.
- Efavirenz Glucuronide [extracellular space] <-> Efavirenz Glucuronide [periplasm]. Efavirenz Glucuronide diffusion extracellular to periplasm, no gene assigned.
- Efavirenz Glucuronide [periplasm] + proton [periplasm] -> Efavirenz Glucuronide [cytosol] + proton [cytosol]. Glucuronate transport in via proton symport Efavirenz Glucuronide, periplasmatic, no gene assigned.
- Efavirenz [cytosol] -> Efavirenz [periplasm]. beta-glucuronidase reaction product export Efavirenz, periplasmatic, no gene assigned.
- Efavirenz [extracellular space] <-> Efavirenz [periplasm]. Efavirenz diffusion extracellular to periplasm, no gene assigned.
- Eltrombopag Glucuronide (M2) [extracellular space] <-> Eltrombopag Glucuronide (M2) [periplasm]. Eltrombopag Glucuronide (M2) diffusion extracellular to periplasm, no gene assigned.
- Eltrombopag Glucuronide (M2) [periplasm] + proton [periplasm] -> Eltrombopag Glucuronide (M2) [cytosol] + proton [cytosol]. Glucuronate transport in via proton symport Eltrombopag Glucuronide (M2), periplasmatic, no gene assigned.
- Eltrombopag M3 (Glucuronide Conjugate) [extracellular space] <-> Eltrombopag M3 (Glucuronide Conjugate) [periplasm]. Eltrombopag M3 (Glucuronide Conjugate) diffusion extracellular to periplasm, no gene assigned.
- Eltrombopag M3 (Glucuronide Conjugate) [periplasm] + proton [periplasm] -> Eltrombopag M3 (Glucuronide Conjugate) [cytosol] + proton [cytosol]. Glucuronate transport in via proton symport Eltrombopag M3 (Glucuronide Conjugate), periplasmatic, no gene assigned.
- Eltrombopag M4 (Glucuronide Conjugate) [extracellular space] <-> Eltrombopag M4 (Glucuronide Conjugate) [periplasm]. Eltrombopag M4 (Glucuronide Conjugate) diffusion extracellular to periplasm, no gene assigned.
- Eltrombopag M4 (Glucuronide Conjugate) [periplasm] + proton [periplasm] -> Eltrombopag M4 (Glucuronide Conjugate) [cytosol] + proton [cytosol]. Glucuronate transport in via proton symport Eltrombopag M4 (Glucuronide Conjugate), periplasmatic, no gene assigned.
- Eltrombopag [cytosol] -> Eltrombopag [periplasm]. beta-glucuronidase reaction product export Eltrombopag, periplasmatic, no gene assigned.
- Eltrombopag [extracellular space] <-> Eltrombopag [periplasm]. Eltrombopag diffusion extracellular to periplasm, no gene assigned.
- 17beta-estradiol 3-glucosiduronic acid [extracellular space] <-> 17beta-estradiol 3-glucosiduronic acid [periplasm]. 17beta-estradiol 3-glucosiduronic acid diffusion extracellular to periplasm, no gene assigned.
- 17beta-estradiol 3-glucosiduronic acid [periplasm] + proton [periplasm] -> 17beta-estradiol 3-glucosiduronic acid [cytosol] + proton [cytosol]. Glucuronate transport in via proton symport estradiol-17-glucuronide, periplasmatic, no gene assigned.
- Estradiol c [cytosol] -> Estradiol c [periplasm]. beta-glucuronidase reaction product export estradiol, periplasmatic, no gene assigned.
- Estradiol c [extracellular space] <-> Estradiol c [periplasm]. estradiol diffusion extracellular to periplasm, no gene assigned.
- 16-Glucuronide-estriol [extracellular space] <-> 16-Glucuronide-estriol [periplasm]. 16-Glucuronide-estriol diffusion extracellular to periplasm, no gene assigned.
- 16-Glucuronide-estriol [periplasm] + proton [periplasm] -> 16-Glucuronide-estriol [cytosol] + proton [cytosol]. Glucuronate transport in via proton symport estriol-16-glucuronide, periplasmatic, no gene assigned.
- Estriol c [cytosol] -> Estriol c [periplasm]. beta-glucuronidase reaction product export estriol, periplasmatic, no gene assigned.
- Estriol c [extracellular space] <-> Estriol c [periplasm]. estriol diffusion extracellular to periplasm, no gene assigned.
- estrone 3-glucosiduronic acid [extracellular space] <-> estrone 3-glucosiduronic acid [periplasm]. estrone 3-glucosiduronic acid diffusion extracellular to periplasm, no gene assigned.
- estrone 3-glucosiduronic acid [periplasm] + proton [periplasm] -> estrone 3-glucosiduronic acid [cytosol] + proton [cytosol]. Glucuronate transport in via proton symport Estrone-3-glucuronide, periplasmatic, no gene assigned.
- Estrone cytosol [extracellular space] <-> Estrone cytosol [periplasm]. estrone diffusion extracellular to periplasm, no gene assigned.
- Estrone cytosol [cytosol] -> Estrone cytosol [periplasm]. beta-glucuronidase reaction product export estrone, periplasmatic, no gene assigned.
- Ethanolamine [extracellular space] <-> Ethanolamine [periplasm]. etha[c] diffusion extracellular to periplasm, no gene assigned.
- Ethanolamine [periplasm] + proton [periplasm] -> Ethanolamine [cytosol] + proton [cytosol]. Ethanolamine transport in via proton symport, periplasmatic, no gene assigned.
- ethanesulfonate [extracellular space] <-> ethanesulfonate [periplasm]. ethanesulfonate diffusion extracellular to periplasm, no gene assigned.
- ATP [cytosol] + ethanesulfonate [periplasm] + Water [cytosol] -> ADP [cytosol] + ethanesulfonate [cytosol] + proton [cytosol] + hydrogenphosphate [cytosol]. ethanesulfonate transport via ABC system, periplasmatic, no gene assigned.
- Ethanol [extracellular space] <-> Ethanol [periplasm]. ethanol diffusion extracellular to periplasm, no gene assigned.
- Ethanol [periplasm] + proton [periplasm] <-> Ethanol [cytosol] + proton [cytosol]. ethanol reversible transport via proton symport, periplasmatic, no gene assigned.
- Ezetimibe Glucuronide [extracellular space] <-> Ezetimibe Glucuronide [periplasm]. Ezetimibe Glucuronide diffusion extracellular to periplasm, no gene assigned.
- Ezetimibe Glucuronide [periplasm] + proton [periplasm] -> Ezetimibe Glucuronide [cytosol] + proton [cytosol]. Glucuronate transport in via proton symport Ezetimibe Glucuronide, periplasmatic, no gene assigned.
- Ezetimibe [cytosol] -> Ezetimibe [periplasm]. beta-glucuronidase reaction product export Ezetimibe, periplasmatic, no gene assigned.
- Ezetimibe [extracellular space] <-> Ezetimibe [periplasm]. Ezetimibe diffusion extracellular to periplasm, no gene assigned.
- formaldehyde [extracellular space] <-> formaldehyde [periplasm]. formaldehyde diffusion extracellular to periplasm, no gene assigned.
- formaldehyde [periplasm] <-> formaldehyde [cytosol]. Free Diffusion, periplasmatic, no gene assigned.
- 5-Fluorocytosine [extracellular space] <-> 5-Fluorocytosine [periplasm]. 5-Fluorocytosine diffusion extracellular to periplasm, no gene assigned.
- 5-Fluorocytosine [periplasm] <-> 5-Fluorocytosine [cytosol]. 5-fluorocytosine transport via Faciliated Diffusion, periplasmatic, no gene assigned.
- Fe2+ [extracellular space] <-> Fe2+ [periplasm]. Fe2+ diffusion extracellular to periplasm, no gene assigned.
- ATP [cytosol] + Fe2+ [periplasm] + Water [cytosol] -> ADP [cytosol] + Fe2+ [cytosol] + proton [cytosol] + hydrogenphosphate [cytosol]. iron (II) transport via ABC system, periplasmatic, no gene assigned.
- Fe3+ [extracellular space] <-> Fe3+ [periplasm]. Fe3+ diffusion extracellular to periplasm, no gene assigned.
- ATP [cytosol] + Fe3+ [periplasm] + Water [cytosol] -> ADP [cytosol] + Fe3+ [cytosol] + proton [cytosol] + hydrogenphosphate [cytosol]. iron (III) transport via ABC system, periplasmatic (EC 3.6.3.30), no gene assigned.
- Fe3+ [periplasm] -> Fe3+ [cytosol]. iron III transport, periplasmatic, no gene assigned.
- Ferrichrome [extracellular space] <-> Ferrichrome [periplasm]. Ferrichrome diffusion extracellular to periplasm, no gene assigned.
- ATP [cytosol] + Ferrichrome [periplasm] + Water [cytosol] -> ADP [cytosol] + Ferrichrome [cytosol] + proton [cytosol] + hydrogenphosphate [cytosol]. Ferrichrome transport via ABC module, periplasmatic (EC 3.6.3.34), no gene assigned.
- Folate [cytosol] -> Folate [periplasm]. Folate secretion, periplasmatic, no gene assigned.
- Folate [extracellular space] <-> Folate [periplasm]. Folate diffusion extracellular to periplasm, no gene assigned.
- Formate [extracellular space] <-> Formate [periplasm]. Formate diffusion extracellular to periplasm, no gene assigned.
- Formate [periplasm] <-> Formate [cytosol]. formate transport via diffusion, periplasmatic, no gene assigned.
- D-Fructuronate [extracellular space] <-> D-Fructuronate [periplasm]. D-Fructuronate diffusion extracellular to periplasm, no gene assigned.
- D-Fructuronate [periplasm] + proton [periplasm] <-> D-Fructuronate [cytosol] + proton [cytosol]. D-fructuronate transport via proton symport, reversible, periplasmatic, no gene assigned.
- D-Fructose [extracellular space] <-> D-Fructose [periplasm]. D-Fructose diffusion extracellular to periplasm, no gene assigned.
- D-Fructose [periplasm] + Phosphoenolpyruvate [cytosol] -> D-Fructose 1-phosphate [cytosol] + Pyruvate [cytosol]. D-fructose transport via PEP:Pyr PTS, periplasmatic, no gene assigned.
- L-Fucose 1-phosphate [extracellular space] <-> L-Fucose 1-phosphate [periplasm]. L-Fucose 1-phosphate diffusion extracellular to periplasm, no gene assigned.
- L-Fucose 1-phosphate [periplasm] + 2 hydrogenphosphate [cytosol] <-> L-Fucose 1-phosphate [cytosol] + 2 hydrogenphosphate [periplasm]. Fucose 1-phosphate transport via phosphate antiport, periplasmatic, no gene assigned.
- Fumarate [extracellular space] <-> Fumarate [periplasm]. Fumarate diffusion extracellular to periplasm, no gene assigned.
- Fumarate [periplasm] + 2 proton [periplasm] -> Fumarate [cytosol] + 2 proton [cytosol]. Fumarate transport via proton symport (2 H), periplasmatic, no gene assigned.
- Fumarate [cytosol] <-> Fumarate [periplasm]. Fumarate transport via diffusion, periplasmatic, no gene assigned.
- Fumarate [periplasm] + proton [periplasm] -> Fumarate [cytosol] + proton [cytosol]. fumarate irreversible transport via symport, periplasmatic, no gene assigned.
- fluvstatin-glucuronide [extracellular space] <-> fluvstatin-glucuronide [periplasm]. fluvstatin-glucuronide diffusion extracellular to periplasm, no gene assigned.
- fluvstatin-glucuronide [periplasm] + proton [periplasm] -> fluvstatin-glucuronide [cytosol] + proton [cytosol]. Glucuronate transport in via proton symport fluvstatin-glucuronide, periplasmatic, no gene assigned.
- des-isopropyl-dihydro-fluvastatin-tetranor-glucuronide [extracellular space] <-> des-isopropyl-dihydro-fluvastatin-tetranor-glucuronide [periplasm]. des-isopropyl-dihydro-fluvastatin-tetranor-glucuronide diffusion extracellular to periplasm, no gene assigned.
- des-isopropyl-dihydro-fluvastatin-tetranor-glucuronide [periplasm] + proton [periplasm] -> des-isopropyl-dihydro-fluvastatin-tetranor-glucuronide [cytosol] + proton [cytosol]. Glucuronate transport in via proton symport des-isopropyl-dihydro-fluvastatin-tetranor-glucuronide, periplasmatic, no gene assigned.
- des-isopropyl-dihydro-fluvastatin-tetranor [cytosol] -> des-isopropyl-dihydro-fluvastatin-tetranor [periplasm]. beta-glucuronidase reaction product export des-isopropyl-dihydro-fluvastatin-tetranor, periplasmatic, no gene assigned.
- des-isopropyl-dihydro-fluvastatin-tetranor [extracellular space] <-> des-isopropyl-dihydro-fluvastatin-tetranor [periplasm]. des-isopropyl-dihydro-fluvastatin-tetranor diffusion extracellular to periplasm, no gene assigned.
- fluvastatin [cytosol] -> fluvastatin [periplasm]. beta-glucuronidase reaction product export fluvastatin, periplasmatic, no gene assigned.
- fluvastatin [extracellular space] <-> fluvastatin [periplasm]. fluvastatin diffusion extracellular to periplasm, no gene assigned.
- D-Glucose 6-phosphate [extracellular space] <-> D-Glucose 6-phosphate [periplasm]. D-Glucose 6-phosphate diffusion extracellular to periplasm, no gene assigned.
- D-Glucose 6-phosphate [periplasm] + 2 hydrogenphosphate [cytosol] -> D-Glucose 6-phosphate [cytosol] + 2 hydrogenphosphate [periplasm]. Glucose-6-phosphate transport via phosphate antiport, periplasmatic, no gene assigned.
- D-Galactonate [extracellular space] <-> D-Galactonate [periplasm]. D-Galactonate diffusion extracellular to periplasm, no gene assigned.
- D-Galactonate [periplasm] + proton [periplasm] <-> D-Galactonate [cytosol] + proton [cytosol]. D-galactonate transport via proton symport, reversible, periplasmatic, no gene assigned.
- D-Galactarate [extracellular space] <-> D-Galactarate [periplasm]. D-Galactarate diffusion extracellular to periplasm, no gene assigned.
- D-Galactarate [periplasm] + proton [periplasm] <-> D-Galactarate [cytosol] + proton [cytosol]. galactarate transport in via proton symport, periplasmatic, no gene assigned.
- galactitol [extracellular space] <-> galactitol [periplasm]. galactitol diffusion extracellular to periplasm, no gene assigned.
- galactitol [periplasm] + Phosphoenolpyruvate [cytosol] -> Galactitol 1-phosphate [cytosol] + Pyruvate [cytosol]. Galactitol transport via PEP:Pyr PTS, periplasmatic, no gene assigned.
- D-Galacturonate [cytosol] + proton [cytosol] <-> D-Galacturonate [periplasm] + proton [periplasm]. galacturonate transport in via proton symport, periplasmatic, no gene assigned.
- D-Galacturonate [extracellular space] <-> D-Galacturonate [periplasm]. D-Galacturonate diffusion extracellular to periplasm, no gene assigned.
- D-Galactose [extracellular space] <-> D-Galactose [periplasm]. D-Galactose diffusion extracellular to periplasm, no gene assigned.
- ATP [cytosol] + D-Galactose [periplasm] + Water [cytosol] -> ADP [cytosol] + D-Galactose [cytosol] + proton [cytosol] + hydrogenphosphate [cytosol]. D-galactose transport via ABC system, periplasmatic (EC 3.6.3.17), no gene assigned.
- D-Galactose [periplasm] <-> D-Galactose [cytosol]. Galactose Transport (Uniport), periplasmatic, no gene assigned.
- D-Galactose [periplasm] + 2 proton [periplasm] -> D-Galactose [cytosol] + 2 proton [cytosol]. D-Galactose Transport via Proton Symport, periplasmatic, no gene assigned.
- D-Glucosamine [extracellular space] <-> D-Glucosamine [periplasm]. D-Glucosamine diffusion extracellular to periplasm, no gene assigned.
- D-Glucosamine [periplasm] + Phosphoenolpyruvate [cytosol] -> D-Glucosamine 6-phosphate [cytosol] + Pyruvate [cytosol]. D-glucosamine transport via PEP:Pyr PTS, periplasmatic, no gene assigned.
- gamma-butyrobetaine [cytosol] -> gamma-butyrobetaine [periplasm]. gamma-butyrobetaine transport, periplasmatic, no gene assigned.
- glycocholate [extracellular space] <-> glycocholate [periplasm]. Glycocholate diffusion extracellular to periplasm, no gene assigned.
- glucuronide-conjugate of 3-methoxy-acetaminophen [extracellular space] <-> glucuronide-conjugate of 3-methoxy-acetaminophen [periplasm]. glucuronide-conjugate of 3-methoxy-acetaminophen diffusion extracellular to periplasm, no gene assigned.
- glucuronide-conjugate of 3-methoxy-acetaminophen [periplasm] + proton [periplasm] -> glucuronide-conjugate of 3-methoxy-acetaminophen [cytosol] + proton [cytosol]. Glucuronate transport in via proton symport glucuronide-conjugate of 3-methoxy-acetaminophen, periplasmatic, no gene assigned.
- D-gluconate [extracellular space] <-> D-gluconate [periplasm]. D-gluconate diffusion extracellular to periplasm, no gene assigned.
- D-gluconate [periplasm] + proton [periplasm] <-> D-gluconate [cytosol] + proton [cytosol]. D-gluconate transport via proton symport, reversible, periplasmatic, no gene assigned.
- D-glucarate(2-) [extracellular space] <-> D-glucarate(2-) [periplasm]. D-glucarate(2-) diffusion extracellular to periplasm, no gene assigned.
- D-glucarate(2-) [periplasm] + proton [periplasm] <-> D-glucarate(2-) [cytosol] + proton [cytosol]. glucarate transport in via proton symport, periplasmatic, no gene assigned.
- D-glucuronate [extracellular space] <-> D-glucuronate [periplasm]. D-glucuronate diffusion extracellular to periplasm, no gene assigned.
- D-glucuronate [periplasm] + proton [periplasm] <-> D-glucuronate [cytosol] + proton [cytosol]. glucuronate transport in via proton symport, periplasmatic, no gene assigned.
- D-glucose [extracellular space] <-> D-glucose [periplasm]. D-glucose diffusion extracellular to periplasm, no gene assigned.
- ATP [cytosol] + D-glucose [periplasm] + Water [cytosol] -> ADP [cytosol] + D-glucose [cytosol] + proton [cytosol] + hydrogenphosphate [cytosol]. D-glucose transport via ABC system, periplasmatic (EC 3.6.3.17), no gene assigned.
- D-glucose [periplasm] + Phosphoenolpyruvate [cytosol] -> D-Glucose 6-phosphate [cytosol] + Pyruvate [cytosol]. D-glucose transport via PEP:Pyr PTS, periplasmatic, no gene assigned.
- L-glutamine [extracellular space] <-> L-glutamine [periplasm]. L-glutamine diffusion extracellular to periplasm, no gene assigned.
- ATP [cytosol] + L-glutamine [periplasm] + Water [cytosol] -> ADP [cytosol] + L-glutamine [cytosol] + proton [cytosol] + hydrogenphosphate [cytosol]. L-glutamine transport via ABC system, periplasmatic (EC 3.6.3.21), no gene assigned.
- L-glutamine [periplasm] + proton [periplasm] <-> L-glutamine [cytosol] + proton [cytosol]. L-glutamine reversible transport via proton symport, periplasmatic, no gene assigned.
- Galantamine Glucuronide [extracellular space] <-> Galantamine Glucuronide [periplasm]. Galantamine Glucuronide diffusion extracellular to periplasm, no gene assigned.
- Galantamine Glucuronide [periplasm] + proton [periplasm] -> Galantamine Glucuronide [cytosol] + proton [cytosol]. Glucuronate transport in via proton symport Galantamine Glucuronide, periplasmatic, no gene assigned.
- Galantamine [cytosol] -> Galantamine [periplasm]. beta-glucuronidase reaction product export Galantamine, periplasmatic, no gene assigned.
- Galantamine [extracellular space] <-> Galantamine [periplasm]. Galantamine diffusion extracellular to periplasm, no gene assigned.
- L-glutamate [extracellular space] <-> L-glutamate [periplasm]. L-glutamate diffusion extracellular to periplasm, no gene assigned.
- ATP [cytosol] + L-glutamate [periplasm] + Water [cytosol] -> ADP [cytosol] + L-glutamate [cytosol] + proton [cytosol] + hydrogenphosphate [cytosol]. L-glutamate transport via ABC system, periplasmatic (EC 3.6.3.21), no gene assigned.
- L-glutamate [periplasm] + proton [periplasm] -> L-glutamate [cytosol] + proton [cytosol]. L-glutamate transport in via proton symport, periplasmatic, no gene assigned.
- L-glutamate [periplasm] + Sodium [periplasm] -> L-glutamate [cytosol] + Sodium [cytosol]. Major Facilitator (Mfs) Tcdb:2.A.18.6.3, periplasmatic, no gene assigned.
- Glycyl-L-asparagine [extracellular space] <-> Glycyl-L-asparagine [periplasm]. Glycyl-L-asparagine diffusion extracellular to periplasm, no gene assigned.
- ATP [cytosol] + Glycyl-L-asparagine [periplasm] + Water [cytosol] -> ADP [cytosol] + Glycyl-L-asparagine [cytosol] + proton [cytosol] + hydrogenphosphate [cytosol]. Glycyl-L-asparagine transport via ABC system, periplasmatic, no gene assigned.
- Glycyl-L-aspartate [extracellular space] <-> Glycyl-L-aspartate [periplasm]. Glycyl-L-aspartate diffusion extracellular to periplasm, no gene assigned.
- ATP [cytosol] + Glycyl-L-aspartate [periplasm] + Water [cytosol] -> ADP [cytosol] + Glycyl-L-aspartate [cytosol] + proton [cytosol] + hydrogenphosphate [cytosol]. Glycyl-L-aspartate transport via ABC system, periplasmatic, no gene assigned.
- glycine betaine [extracellular space] <-> glycine betaine [periplasm]. glycine betaine diffusion extracellular to periplasm, no gene assigned.
- ATP [cytosol] + glycine betaine [periplasm] + Water [cytosol] -> ADP [cytosol] + glycine betaine [cytosol] + proton [cytosol] + hydrogenphosphate [cytosol]. Glycine betaine transport via ABC system, periplasmatic, no gene assigned.
- glycine betaine [periplasm] + proton [periplasm] <-> glycine betaine [cytosol] + proton [cytosol]. Glycine betaine transport via proton symport, reversible, periplasmatic, no gene assigned.

Subsystem: Transport, periplasmatic